Arachidonic acid metabolism in Caldilinea aerophila (strain DSM 14535 / JCM 11387 / NBRC 104270 / STL-6-O1)
Subsystem of Path2Models BMID000000141907, a genome-scale metabolic model of Caldilinea aerophila (strain DSM 14535 / JCM 11387 / NBRC 104270 / STL-6-O1). It holds 1 reaction and 1 gene.
The model assigns no subsystems; reactions are grouped by the KEGG pathway of their KEGG reaction, so a group may be only a fragment of its pathway. Arrows are two-way because the pipeline did not curate directions.

- H(+) + an L-amino acid + leukotriene C4 <-> 5-L-glutamyl amino acid + leukotriene D4 in the intracellular. (5-Glutamyl)-peptide:amino-acid 5-glutamyltransferase (EC 2.3.2.2), encoded by CLDAP_27540. KEGG R03867.